Pathway: 2-Oxocarboxylic acid metabolism - Streptomyces cathayae
KEGG pathway scay01210
Organism: Streptomyces cathayae (Prokaryotes > Bacteria > Actinomycetota > Streptomyces)
Projected from a reference pathway through KEGG orthologs, so not all of it need apply to this organism.
Only part of this genome's gene assignments is listed here.
Class: Pathway map

2-Oxocarboxylic acids, also called 2-oxo acids and alpha-keto acids, are the most elementary set of metabolites that includes pyruvate (2-oxopropanoate), 2-oxobutanoate, oxaloacetate (2-oxosuccinate) and 2-oxoglutarate. This diagram illustrates the architecture of chain extension and modification reaction modules for 2-oxocarboxylic acids. The chain extension module RM001 is a tricarboxylic pathway where acetyl-CoA derived carbon is used to extend the chain length by one. The chain modification modules RM002 (including RM032) and RM033, together with a reductive amination step (RC00006 or RC00036), generate basic and branched-chain amino acids, respectively. The modification module RM030 is used in the biosynthesis of glucosinolates, a class of plant secondary metabolites, for conversion to oxime followed by addition of thio-glucose moiety. Furthermore, the chain extension from 2-oxoadipate to 2-oxosuberate is followed by coenzyme B biosynthesis in methonogenic archaea.

Valine/isoleucine biosynthesis, pyruvate => valine / 2-oxobutanoate => isoleucine (module M00019, complete in this genome)
Step 1: Pyruvate => (S)-2-Acetolactate. (S)-2-Acetolactate + CO2 <=> 2 Pyruvate (R00226, EC 2.2.1.6). Catalysed by acetolactate synthase I/III small subunit: ilvN (PYS65_10835).
Step 2: (S)-2-Acetolactate <=> 3-Hydroxy-3-methyl-2-oxobutanoic acid (R05071, EC 1.1.1.86). Catalysed by ketol-acid reductoisomerase: ilvC (PYS65_10830).
Step 3: 3-Hydroxy-3-methyl-2-oxobutanoic acid => (R)-2,3-Dihydroxy-3-methylbutanoate. (R)-2,3-Dihydroxy-3-methylbutanoate + NADP+ <=> 3-Hydroxy-3-methyl-2-oxobutanoic acid + NADPH + H+ (R04440, EC 1.1.1.86). Catalysed by ketol-acid reductoisomerase: ilvC.
* Alternative to steps 2-3: (S)-2-Acetolactate => (R)-2,3-Dihydroxy-3-methylbutanoate. (R)-2,3-Dihydroxy-3-methylbutanoate + NADP+ <=> (S)-2-Acetolactate + NADPH + H+ (R04439, EC 1.1.1.86). Catalysed by ketol-acid reductoisomerase: ilvC.
Step 4: (R)-2,3-Dihydroxy-3-methylbutanoate => 3-Methyl-2-oxobutanoic acid. (R)-2,3-Dihydroxy-3-methylbutanoate <=> 3-Methyl-2-oxobutanoic acid + H2O (R04441, EC 4.2.1.9). Catalysed by dihydroxy-acid dehydratase: ilvD (PYS65_15850).
Step 5: 3-Methyl-2-oxobutanoic acid <=> L-Valine. Reaction R01214.
Step 6: New starting compound: 2-Oxobutanoate => (S)-2-Aceto-2-hydroxybutanoate. Pyruvate + 2-Oxobutanoate <=> (S)-2-Aceto-2-hydroxybutanoate + CO2 (R08648, EC 2.2.1.6). Catalysed by acetolactate synthase I/III small subunit: ilvN.
Step 7: (S)-2-Aceto-2-hydroxybutanoate <=> (R)-3-Hydroxy-3-methyl-2-oxopentanoate (R05069, EC 1.1.1.86). Catalysed by ketol-acid reductoisomerase: ilvC.
Step 8: (R)-3-Hydroxy-3-methyl-2-oxopentanoate => (R)-2,3-Dihydroxy-3-methylpentanoate. (R)-2,3-Dihydroxy-3-methylpentanoate + NADP+ <=> (R)-3-Hydroxy-3-methyl-2-oxopentanoate + NADPH + H+ (R05068, EC 1.1.1.86). Catalysed by ketol-acid reductoisomerase: ilvC.
Step 9: (R)-2,3-Dihydroxy-3-methylpentanoate => (S)-3-Methyl-2-oxopentanoic acid. (R)-2,3-Dihydroxy-3-methylpentanoate <=> (S)-3-Methyl-2-oxopentanoic acid + H2O (R05070, EC 4.2.1.9). Catalysed by dihydroxy-acid dehydratase: ilvD.
Step 10: (S)-3-Methyl-2-oxopentanoic acid <=> L-Isoleucine. Reaction R02199.

Citrate cycle, first carbon oxidation, oxaloacetate => 2-oxoglutarate (module M00010, complete in this genome)
Step 1: Oxaloacetate + Acetyl-CoA => Citrate. Reaction R00351.
Step 2: Citrate => Isocitrate. Citrate <=> cis-Aconitate + H2O (R01325, EC 4.2.1.3). Catalysed by aconitate hydratase A / 2-methylisocitrate dehydratase: acnA (PYS65_08200). Then: Isocitrate <=> cis-Aconitate + H2O (R01900, EC 4.2.1.3). Catalysed by aconitate hydratase A / 2-methylisocitrate dehydratase: acnA. Alternatively: Citrate <=> Isocitrate (R01324, EC 4.2.1.3). Catalysed by aconitate hydratase A / 2-methylisocitrate dehydratase: acnA.
Step 3: Isocitrate => 2-Oxoglutarate. Isocitrate + NADP+ <=> Oxalosuccinate + NADPH + H+ (R01899, EC 1.1.1.42). Catalysed by isocitrate dehydrogenase: PYS65_03490. Then: Oxalosuccinate <=> 2-Oxoglutarate + CO2 (R00268, EC 1.1.1.42). Catalysed by isocitrate dehydrogenase: PYS65_03490. Alternatively: Isocitrate + NADP+ <=> 2-Oxoglutarate + CO2 + NADPH + H+ (R00267, EC 1.1.1.42). Catalysed by isocitrate dehydrogenase: PYS65_03490.

Ornithine biosynthesis, glutamate => ornithine (module M00028, complete in this genome)
Step 1: L-Glutamate => N-Acetyl-L-glutamate. Acetyl-CoA + L-Glutamate <=> CoA + N-Acetyl-L-glutamate (R00259, EC 2.3.1.1). Catalysed by glutamate N-acetyltransferase / amino-acid N-acetyltransferase: argJ (PYS65_29510).
Step 2: N-Acetyl-L-glutamate => N-Acetyl-L-glutamate 5-phosphate. ATP + N-Acetyl-L-glutamate <=> ADP + N-Acetyl-L-glutamate 5-phosphate (R02649, EC 2.7.2.8). Catalysed by acetylglutamate kinase: argB (PYS65_29515).
Step 3: N-Acetyl-L-glutamate 5-phosphate => N-Acetyl-L-glutamate 5-semialdehyde. N-Acetyl-L-glutamate 5-semialdehyde + Orthophosphate + NADP+ <=> N-Acetyl-L-glutamate 5-phosphate + NADPH + H+ (R03443, EC 1.2.1.38). Catalysed by N-acetyl-gamma-glutamyl-phosphate reductase: argC (PYS65_29505).
Step 4: N-Acetyl-L-glutamate 5-semialdehyde => N-Acetylornithine. Reaction R02283.
Step 5: N-Acetylornithine => L-Ornithine. N-Acetylornithine + L-Glutamate <=> L-Ornithine + N-Acetyl-L-glutamate (R02282, EC 2.3.1.35). Catalysed by glutamate N-acetyltransferase / amino-acid N-acetyltransferase: argJ.

Leucine biosynthesis, 2-oxoisovalerate => 2-oxoisocaproate (module M00432, complete in this genome)
Step 1: 3-Methyl-2-oxobutanoic acid + Acetyl-CoA => alpha-Isopropylmalate. alpha-Isopropylmalate + CoA <=> Acetyl-CoA + 3-Methyl-2-oxobutanoic acid + H2O (R01213, EC 2.3.3.13). Catalysed by 2-isopropylmalate synthase: cimA (PYS65_10790), leuA (PYS65_24715).
Step 2: alpha-Isopropylmalate => (2R,3S)-3-Isopropylmalate. alpha-Isopropylmalate <=> 2-Isopropylmaleate + H2O (R03968, EC 4.2.1.33). Catalysed by 3-isopropylmalate/(R)-2-methylmalate dehydratase large subunit: leuC (PYS65_10675); 3-isopropylmalate/(R)-2-methylmalate dehydratase small subunit: leuD (PYS65_10670). Then: (2R,3S)-3-Isopropylmalate <=> 2-Isopropylmaleate + H2O (R04001, EC 4.2.1.33). Catalysed by 3-isopropylmalate/(R)-2-methylmalate dehydratase large subunit: leuC; 3-isopropylmalate/(R)-2-methylmalate dehydratase small subunit: leuD.
Step 3: (2R,3S)-3-Isopropylmalate => 4-Methyl-2-oxopentanoate. Reaction R04426 then R01652.

Further reactions
* (R)-2-Methylmalate => 2-Methylmaleate. (R)-2-Methylmalate <=> 2-Methylmaleate + H2O (R03896, EC 4.2.1.35). Catalysed by 3-isopropylmalate/(R)-2-methylmalate dehydratase large subunit: leuC; 3-isopropylmalate/(R)-2-methylmalate dehydratase small subunit: leuD.
* 2-Methylmaleate => D-erythro-3-Methylmalate. 2-Methylmaleate + H2O <=> D-erythro-3-Methylmalate (R03898, EC 4.2.1.35). Catalysed by 3-isopropylmalate/(R)-2-methylmalate dehydratase large subunit: leuC; 3-isopropylmalate/(R)-2-methylmalate dehydratase small subunit: leuD.
* L-Aspartate 4-semialdehyde => L-2,4-Diaminobutanoate. L-Glutamate + L-Aspartate 4-semialdehyde <=> 2-Oxoglutarate + L-2,4-Diaminobutanoate (R06977, EC 2.6.1.76). Catalysed by diaminobutyrate-2-oxoglutarate transaminase: ectB (PYS65_28135).
* 2-Oxoglutarate <=> L-Glutamate. L-Alanine + 2-Oxoglutarate <=> Pyruvate + L-Glutamate (R00258, EC 2.6.1.2). Catalysed by alanine-synthesizing transaminase: PYS65_06920, PYS65_13450.
* 2-Oxoglutarate => Succinyl-CoA. 2 Reduced ferredoxin + Succinyl-CoA + CO2 + 2 H+ <=> 2 Oxidized ferredoxin + 2-Oxoglutarate + CoA (R01197, EC 1.2.7.11, 1.2.7.3). Catalysed by 2-oxoglutarate/2-oxoacid ferredoxin oxidoreductase subunit beta: PYS65_15190.
* 2-Oxoglutarate => Succinyl-CoA. 2-Oxoglutarate + CoA + NAD+ <=> Succinyl-CoA + CO2 + NADH + H+ (R08549, EC 1.2.1.105). Catalysed by dihydrolipoyl dehydrogenase: lpdA (PYS65_26540); multifunctional 2-oxoglutarate metabolism enzyme: PYS65_11775.
* 2-Oxoadipate => Glutaryl-CoA. 2-Oxoadipate + CoA + NAD+ <=> Glutaryl-CoA + CO2 + NADH + H+ (R01933, EC 1.2.1.-). Catalysed by dihydrolipoyl dehydrogenase: lpdA.
* Pyruvate => Acetyl-CoA. Pyruvate + CoA + NAD+ <=> Acetyl-CoA + CO2 + NADH + H+ (R00209, EC 1.2.1.104). Catalysed by pyruvate dehydrogenase E1 component subunit alpha: pdhA (PYS65_32470); pyruvate dehydrogenase E1 component: aceE (PYS65_25400), aceE (PYS65_26510); dihydrolipoyl dehydrogenase: lpdA; pyruvate dehydrogenase E2 component (dihydrolipoyllysine-residue acetyltransferase): sucB (PYS65_26535).
* Pyruvate => Acetyl-CoA. 2 Reduced ferredoxin + Acetyl-CoA + CO2 + 2 H+ <=> 2 Oxidized ferredoxin + Pyruvate + CoA (R01196, EC 1.2.7.11). Catalysed by 2-oxoglutarate/2-oxoacid ferredoxin oxidoreductase subunit beta: PYS65_15190.
* 3-Methyl-2-oxobutanoic acid => 2-Methylpropanoyl-CoA. 3-Methyl-2-oxobutanoic acid + CoA + NAD+ <=> 2-Methylpropanoyl-CoA + CO2 + NADH + H+ (R01210, EC 1.2.1.25). Catalysed by 2-oxoisovalerate dehydrogenase E1 component subunit alpha: pdhA (PYS65_17795), pdhA (PYS65_17850); 2-oxoisovalerate dehydrogenase E1 component subunit beta: PYS65_17790; dihydrolipoyl dehydrogenase: lpdA.
* (S)-3-Methyl-2-oxopentanoic acid => (S)-2-Methylbutanoyl-CoA. (S)-3-Methyl-2-oxopentanoic acid + CoA + NAD+ <=> (S)-2-Methylbutanoyl-CoA + CO2 + NADH + H+ (R03171, EC 1.2.1.25). Catalysed by 2-oxoisovalerate dehydrogenase E1 component subunit alpha: pdhA; 2-oxoisovalerate dehydrogenase E1 component subunit beta: PYS65_17790; dihydrolipoyl dehydrogenase: lpdA.
* alpha-Isopropylmalate => (2R,3S)-3-Isopropylmalate. (2R,3S)-3-Isopropylmalate <=> alpha-Isopropylmalate (R10170, EC 4.2.1.33). Catalysed by 3-isopropylmalate/(R)-2-methylmalate dehydratase large subunit: leuC; 3-isopropylmalate/(R)-2-methylmalate dehydratase small subunit: leuD.
* 4-Methyl-2-oxopentanoate => 3-Methylbutanoyl-CoA. 4-Methyl-2-oxopentanoate + CoA + NAD+ <=> 3-Methylbutanoyl-CoA + CO2 + NADH + H+ (R01651, EC 1.2.1.25). Catalysed by 2-oxoisovalerate dehydrogenase E1 component subunit alpha: pdhA; 2-oxoisovalerate dehydrogenase E1 component subunit beta: PYS65_17790; dihydrolipoyl dehydrogenase: lpdA.
* 2-(2'-Methylthio)ethylmalic acid <=> 3-(2'-Methylthio)ethylmalic acid (R08620, EC 4.2.1.170). Catalysed by 3-isopropylmalate/(R)-2-methylmalate dehydratase large subunit: leuC.
* 2-(3'-Methylthio)propylmalic acid <=> 3-(3'-Methylthio)propylmalic acid (R08624, EC 4.2.1.170). Catalysed by 3-isopropylmalate/(R)-2-methylmalate dehydratase large subunit: leuC.
* 2-(4'-Methylthio)butylmalic acid <=> 3-(4'-Methylthio)butylmalic acid (R08628, EC 4.2.1.170). Catalysed by 3-isopropylmalate/(R)-2-methylmalate dehydratase large subunit: leuC.
* 2-(5'-Methylthio)pentylmalic acid <=> 3-(5'-Methylthio)pentylmalic acid (R08634, EC 4.2.1.170). Catalysed by 3-isopropylmalate/(R)-2-methylmalate dehydratase large subunit: leuC.
* 2-(6'-Methylthio)hexylmalic acid <=> 3-(6'-Methylthio)hexylmalic acid (R08641, EC 4.2.1.170). Catalysed by 3-isopropylmalate/(R)-2-methylmalate dehydratase large subunit: leuC.
* 2-(7'-Methylthio)heptylmalic acid <=> 3-(7'-Methylthio)heptylmalic acid (R08645, EC 4.2.1.170). Catalysed by 3-isopropylmalate/(R)-2-methylmalate dehydratase large subunit: leuC.

Modules complete in this genome
* Valine/isoleucine biosynthesis, pyruvate => valine / 2-oxobutanoate => isoleucine (M00019)
* Ornithine biosynthesis, glutamate => ornithine (M00028)
* Ectoine biosynthesis, aspartate => ectoine (M00033)
* Citrate cycle, first carbon oxidation, oxaloacetate => 2-oxoglutarate (M00010)
* Citrate cycle, second carbon oxidation, 2-oxoglutarate => oxaloacetate (M00011)
* Leucine biosynthesis, 2-oxoisovalerate => 2-oxoisocaproate (M00432)
* Pyruvate oxidation, pyruvate => acetyl-CoA (M00307)
